Saccharomyces cerevisiae_ActSeekN-M-2459.900716071449 (SandraCastilloPriego/CarveFungi): Pentose phosphate pathway
Organism: Saccharomyces cerevisiae
10 reactions and 22 genes.
The model file names no subsystems; reactions are grouped by the subsystem or pathway that their identifiers have in BiGG, VMH, KEGG or MetaCyc, so a group may be only a fragment of its pathway.

reaction | equation | compartment | EC | gene rule | PMID
D-glucose-6-phosphate:NADP+ 1-oxoreductase (1.1.1.49|1.1.1.363) | alpha-D-glucose 6-phosphate(2-) + NADP(3-) => 6-O-phosphonato-D-glucono-1,5-lactone(2-) + H+ + NADPH(4-) | cytosol | 1.1.1.49, 1.1.1.363 | NP_014158.1 | -
6-Phospho-D-glucono-1.5-lactone lactonohydrolase (3.1.1.31) | 6-O-phosphonato-D-glucono-1,5-lactone(2-) + H2O => 6-phosphonatooxy-D-gluconate + H+ | cytosol | 3.1.1.31 | NP_014554.1 or NP_009999.2 or NP_014432.3 or NP_011764.3 or NP_012033.2 | -
ATP:D-Gluconate 6-phosphotransferase (2.7.1.12) | ATP(4-) + D-gluconate => 6-phosphonatooxy-D-gluconate + ADP(3-) + H+ | cytosol | 2.7.1.12 | NP_010534.1 | -
D-Ribulose-5-phosphate 3-epimerase (5.1.3.1) | D-ribulose 5-phosphate <=> D-xylulose 5-phosphate | cytosol | 5.1.3.1 | NP_012414.1 | -
sedoheptulose-7-phosphate:D-glyceraldehyde-3-phosphate glycolaldehyde transferase (2.2.1.1) | aldehydo-D-ribose 5-phosphate(2-) + D-xylulose 5-phosphate <=> D-glyceraldehyde 3-phosphate(2-) + sedoheptulose 7-phosphate(2-) | cytosol | 2.2.1.1 | NP_009675.3 or NP_015399.1 | -
sedoheptulose-7-phosphate:D-glyceraldehyde-3-phosphate glyceronetransferase (2.2.1.2) | D-glyceraldehyde 3-phosphate(2-) + sedoheptulose 7-phosphate(2-) <=> D-erythrose 4-phosphate(2-) + beta-D-fructofuranose 6-phosphate(2-) | cytosol | 2.2.1.2 | NP_011557.1 or NP_013458.1 | -
D-ribose-5-phosphate aldose-ketose-isomerase (5.3.1.6) | D-ribulose 5-phosphate <=> aldehydo-D-ribose 5-phosphate(2-) | cytosol | 5.3.1.6 | NP_014738.1 | -
ATP:D-ribose-5-phosphate diphosphotransferase (2.7.6.1) | ATP(4-) + aldehydo-D-ribose 5-phosphate(2-) => AMP(2-) + H+ + 5-O-phosphonato-alpha-D-ribofuranosyl diphosphate(5-) | cytosol | 2.7.6.1 | NP_012740.1 or NP_014580.1 or NP_011025.3 or NP_009485.3 or NP_011852.1 | -
D-Ribose 1.5-phosphomutase (5.4.2.2|5.4.2.7) | alpha-D-ribose 1-phosphate(2-) <=> aldehydo-D-ribose 5-phosphate(2-) | cytosol | 5.4.2.2, 5.4.2.7 | NP_012795.1 or NP_013823.1 or NP_014005.1 or NP_012756.1 | -
2-deoxy-D-ribose 1-phosphate 1.5-phosphomutase (5.4.2.7) | 2-deoxy-alpha-D-ribose 1-phosphate(2-) => 2-deoxy-D-ribose 5-phosphate | cytosol | 5.4.2.7 | NP_014005.1 or NP_012756.1 | -

Genes: NP_014158.1, NP_009675.3, NP_015399.1, NP_011557.1, NP_013458.1, NP_010534.1, NP_012740.1, NP_014580.1, NP_011025.3, NP_009485.3, NP_011852.1, NP_014554.1, NP_009999.2, NP_014432.3, NP_011764.3, NP_012033.2, NP_012414.1, NP_014738.1, NP_012795.1, NP_013823.1, NP_014005.1, NP_012756.1